GCF_900116735.1 (pascalaldo/bigg_models_data): Anaplerotic Reactions
Organism: an organism or community that the file does not name
3 reactions and 3 genes.
The model file names no subsystems; reactions are grouped by the subsystem or pathway that their identifiers have in BiGG, VMH, KEGG or MetaCyc, so a group may be only a fragment of its pathway.

1. Malic enzyme (NAD), EC 1.1.1.38, 1.1.1.39
   L-Malate + Nicotinamide adenine dinucleotide -> CO2 + Nicotinamide adenine dinucleotide - reduced + Pyruvate  (cytosol)
   Genes: CLOINNGCF_900116735_01385

2. Malic enzyme (NADP), EC 1.1.1.40
   L-Malate + Nicotinamide adenine dinucleotide phosphate -> CO2 + Nicotinamide adenine dinucleotide phosphate - reduced + Pyruvate  (cytosol)
   Genes: CLOINNGCF_900116735_01385

3. Inorganic diphosphatase, EC 3.6.1.1
   H2O + Diphosphate -> H+ + 2 Phosphate  (cytosol)
   Genes: CLOINNGCF_900116735_01610 or CLOINNGCF_900116735_02215